Lipopolysaccharide biosynthesis in an organism or community that the file does not name (part 3 of 5)
Subsystem of bigg_universe (cdanielmachado/carveme), a genome-scale metabolic model of an organism or community that the file does not name. It holds 533 reactions.
The model file names no subsystems; reactions are grouped by the subsystem or pathway that their identifiers have in BiGG, VMH, KEGG or MetaCyc, so a group may be only a fragment of its pathway.

201. Long O-antigen consisting of 25 repeat units group O:48 to lipopolysaccharide ligase
   Periplasmic O antigen group O:48 polysaccharide with a long chain length (25 repeat units) + Core oligosaccharide lipid A <-> Periplasmic lipopolysaccharide group O:48 with a long O antigen polysaccharide + H+ + Undecaprenyl diphosphate  (periplasm)

202. Lipopolysaccharide with long O-antigen consisting of 25 repeat units group O:48 lpt translocase via ATP binding cassette
   Periplasmic lipopolysaccharide group O:48 with a long O antigen polysaccharide [periplasm] <-> Periplasmic lipopolysaccharide group O:48 with a long O antigen polysaccharide [extracellular space]

203. Short O-antigen polysaccharide consisting of 15 repeat units group O:48 to lipopolysaccharide ligase
   Periplasmic O antigen group O:48 polysaccharide with a short chain length (15 repeat units) + Core oligosaccharide lipid A <-> Periplasmic lipopolysaccharide group O:48 with a short O antigen polysaccharide + H+ + Undecaprenyl diphosphate  (periplasm)

204. Lipopolysaccharide with a short O-antigen consisting of 15 repeat units group O:48 lpt translocase via ATP binding cassette
   Periplasmic lipopolysaccharide group O:48 with a short O antigen polysaccharide [periplasm] <-> Periplasmic lipopolysaccharide group O:48 with a short O antigen polysaccharide [extracellular space]

205. Very long O-antigen consisting of 100 repeat units group O:48 to lipopolysaccharide ligase
   Periplasmic O antigen group O:48 polysaccharide with a very long chain length (100 repeat units) + Core oligosaccharide lipid A <-> Periplasmic lipopolysaccharide group O:48 with a very long O antigen polysaccharide + H+ + Undecaprenyl diphosphate  (periplasm)

206. Lipopolysaccharide with very long O-antigen consisting of 100 repeat units group O:48 lpt translocase via ATP binding cassette
   Periplasmic lipopolysaccharide group O:48 with a very long O antigen polysaccharide [periplasm] <-> Periplasmic lipopolysaccharide group O:48 with a very long O antigen polysaccharide [extracellular space]

207. O-antigen group O:48 polymerase yielding a long O antigen chain length (25 repeat units)
   25 Cytoplasmic O antigen group O:48 repeat unit on undecaprenyl diphosphate carrier <-> Periplasmic O antigen group O:48 polysaccharide with a long chain length (25 repeat units) + 24 Undecaprenyl diphosphate  (periplasm)

208. O-antigen group O:48 polymerase yielding a short O antigen length (15 repeat units)
   5 Cytoplasmic O antigen group O:48 repeat unit on undecaprenyl diphosphate carrier <-> Periplasmic O antigen group O:48 polysaccharide with a short chain length (15 repeat units) + 4 Undecaprenyl diphosphate  (periplasm)

209. O-antigen group O:48 polymerase yielding a very long O antigen chain length (100 repeat units)
   100 Cytoplasmic O antigen group O:48 repeat unit on undecaprenyl diphosphate carrier <-> Periplasmic O antigen group O:48 polysaccharide with a very long chain length (100 repeat units) + 99 Undecaprenyl diphosphate  (periplasm)

210. Long O-antigen consisting of 25 repeat units group O:4 to lipopolysaccharide ligase
   Periplasmic O antigen group O:XX polysaccharide with a long chain length (25 repeat units) + Core oligosaccharide lipid A <-> Periplasmic lipopolysaccharide group O:XX with a long O antigen polysaccharide + H+ + Undecaprenyl diphosphate  (periplasm)

211. Lipopolysaccharide with long O-antigen consisting of 25 repeat units group O:4 lpt translocase via ATP binding cassette
   Periplasmic lipopolysaccharide group O:XX with a long O antigen polysaccharide [periplasm] <-> Periplasmic lipopolysaccharide group O:XX with a long O antigen polysaccharide [extracellular space]

212. Short O-antigen polysaccharide consisting of 15 repeat units group O:4 to lipopolysaccharide ligase
   Periplasmic O antigen group O:XX polysaccharide with a short chain length (15 repeat units) + Core oligosaccharide lipid A <-> Extracellular lipopolysaccharide group O:XX with a short O antigen polysaccharide + H+ + Undecaprenyl diphosphate  (periplasm)

213. Lipopolysaccharide with a short O-antigen consisting of 15 repeat units group O:4 lpt translocase via ATP binding cassette
   Extracellular lipopolysaccharide group O:XX with a short O antigen polysaccharide [periplasm] <-> Extracellular lipopolysaccharide group O:XX with a short O antigen polysaccharide [extracellular space]

214. Very long O-antigen consisting of 100 repeat units group O:4 to lipopolysaccharide ligase
   Periplasmic O antigen group O:XX polysaccharide with a very long chain length (100 repeat units) + Core oligosaccharide lipid A <-> Periplasmic lipopolysaccharide group O:XX with a very long O antigen polysaccharide + H+ + Undecaprenyl diphosphate  (periplasm)

215. Lipopolysaccharide with very long O-antigen consisting of 100 repeat units group O:4 lpt translocase via ATP binding cassette
   Periplasmic lipopolysaccharide group O:XX with a very long O antigen polysaccharide [periplasm] <-> Periplasmic lipopolysaccharide group O:XX with a very long O antigen polysaccharide [extracellular space]

216. O-antigen group O:4 polymerase yielding a long O antigen chain length (25 repeat units)
   25 Periplasmic O antigen group O:XX repeat unit on undecaprenyl diphosphate carrier <-> Periplasmic O antigen group O:XX polysaccharide with a long chain length (25 repeat units) + 24 Undecaprenyl diphosphate  (periplasm)

217. O-antigen group O:4 polymerase yielding a short O antigen length (15 repeat units)
   5 Periplasmic O antigen group O:XX repeat unit on undecaprenyl diphosphate carrier <-> Periplasmic O antigen group O:XX polysaccharide with a short chain length (15 repeat units) + 4 Undecaprenyl diphosphate  (periplasm)

218. O-antigen group O:4 polymerase yielding a very long O antigen chain length (100 repeat units)
   100 Periplasmic O antigen group O:XX repeat unit on undecaprenyl diphosphate carrier <-> Periplasmic O antigen group O:XX polysaccharide with a very long chain length (100 repeat units) + 99 Undecaprenyl diphosphate  (periplasm)

219. Long O-antigen consisting of 25 repeat units group O:50 to lipopolysaccharide ligase
   Periplasmic O antigen group O:50 polysaccharide with a long chain length (25 repeat units) + Core oligosaccharide lipid A <-> Extracellular lipopolysaccharide group O:50 with a long O antigen polysaccharide + H+ + Undecaprenyl diphosphate  (periplasm)

220. Lipopolysaccharide with long O-antigen consisting of 25 repeat units group O:50 lpt translocase via ATP binding cassette
   Extracellular lipopolysaccharide group O:50 with a long O antigen polysaccharide [periplasm] <-> Extracellular lipopolysaccharide group O:50 with a long O antigen polysaccharide [extracellular space]

221. Short O-antigen polysaccharide consisting of 15 repeat units group O:50 to lipopolysaccharide ligase
   Periplasmic O antigen group O:50 polysaccharide with a short chain length (15 repeat units) + Core oligosaccharide lipid A <-> Periplasmic lipopolysaccharide group O:50 with a short O antigen polysaccharide + H+ + Undecaprenyl diphosphate  (periplasm)

222. Lipopolysaccharide with a short O-antigen consisting of 15 repeat units group O:50 lpt translocase via ATP binding cassette
   Periplasmic lipopolysaccharide group O:50 with a short O antigen polysaccharide [periplasm] <-> Periplasmic lipopolysaccharide group O:50 with a short O antigen polysaccharide [extracellular space]

223. Very long O-antigen consisting of 100 repeat units group O:50 to lipopolysaccharide ligase
   Periplasmic O antigen group O:50 polysaccharide with a very long chain length (100 repeat units) + Core oligosaccharide lipid A <-> Periplasmic lipopolysaccharide group O:50 with a very long O antigen polysaccharide + H+ + Undecaprenyl diphosphate  (periplasm)

224. Lipopolysaccharide with very long O-antigen consisting of 100 repeat units group O:50 lpt translocase via ATP binding cassette
   Periplasmic lipopolysaccharide group O:50 with a very long O antigen polysaccharide [periplasm] <-> Periplasmic lipopolysaccharide group O:50 with a very long O antigen polysaccharide [extracellular space]

225. O-antigen group O:50 polymerase yielding a long O antigen chain length (25 repeat units)
   25 Cytoplasmic O antigen group O:18 repeat unit on undecaprenyl diphosphate carrier <-> Periplasmic O antigen group O:50 polysaccharide with a long chain length (25 repeat units) + 24 Undecaprenyl diphosphate  (periplasm)

226. O-antigen group O:50 polymerase yielding a short O antigen length (15 repeat units)
   5 Cytoplasmic O antigen group O:18 repeat unit on undecaprenyl diphosphate carrier <-> Periplasmic O antigen group O:50 polysaccharide with a short chain length (15 repeat units) + 4 Undecaprenyl diphosphate  (periplasm)

227. O-antigen group O:50 polymerase yielding a very long O antigen chain length (100 repeat units)
   100 Cytoplasmic O antigen group O:18 repeat unit on undecaprenyl diphosphate carrier <-> Periplasmic O antigen group O:50 polysaccharide with a very long chain length (100 repeat units) + 99 Undecaprenyl diphosphate  (periplasm)

228. Long O-antigen consisting of 25 repeat units group O:51 to lipopolysaccharide ligase
   Periplasmic O antigen group O:51 polysaccharide with a long chain length (25 repeat units) + Core oligosaccharide lipid A <-> Extracellular lipopolysaccharide group O:51 with a long O antigen polysaccharide + H+ + Undecaprenyl diphosphate  (periplasm)

229. Lipopolysaccharide with long O-antigen consisting of 25 repeat units group O:51 lpt translocase via ATP binding cassette
   Extracellular lipopolysaccharide group O:51 with a long O antigen polysaccharide [periplasm] <-> Extracellular lipopolysaccharide group O:51 with a long O antigen polysaccharide [extracellular space]

230. Short O-antigen polysaccharide consisting of 15 repeat units group O:51 to lipopolysaccharide ligase
   Periplasmic O antigen group O:51 polysaccharide with a short chain length (15 repeat units) + Core oligosaccharide lipid A <-> Extracellular lipopolysaccharide group O:51 with a short O antigen polysaccharide + H+ + Undecaprenyl diphosphate  (periplasm)

231. Lipopolysaccharide with a short O-antigen consisting of 15 repeat units group O:51 lpt translocase via ATP binding cassette
   Extracellular lipopolysaccharide group O:51 with a short O antigen polysaccharide [periplasm] <-> Extracellular lipopolysaccharide group O:51 with a short O antigen polysaccharide [extracellular space]

232. Very long O-antigen consisting of 100 repeat units group O:51 to lipopolysaccharide ligase
   Periplasmic O antigen group O:51 polysaccharide with a very long chain length (100 repeat units) + Core oligosaccharide lipid A <-> Periplasmic lipopolysaccharide group O:51 with a very long O antigen polysaccharide + H+ + Undecaprenyl diphosphate  (periplasm)

233. Lipopolysaccharide with very long O-antigen consisting of 100 repeat units group O:51 lpt translocase via ATP binding cassette
   Periplasmic lipopolysaccharide group O:51 with a very long O antigen polysaccharide [periplasm] <-> Periplasmic lipopolysaccharide group O:51 with a very long O antigen polysaccharide [extracellular space]

234. O-antigen group O:51 polymerase yielding a long O antigen chain length (25 repeat units)
   25 Periplasmic O antigen group O:51 repeat unit on undecaprenyl diphosphate carrier <-> Periplasmic O antigen group O:51 polysaccharide with a long chain length (25 repeat units) + 24 Undecaprenyl diphosphate  (periplasm)

235. O-antigen group O:51 polymerase yielding a short O antigen length (15 repeat units)
   5 Periplasmic O antigen group O:51 repeat unit on undecaprenyl diphosphate carrier <-> Periplasmic O antigen group O:51 polysaccharide with a short chain length (15 repeat units) + 4 Undecaprenyl diphosphate  (periplasm)

236. O-antigen group O:51 polymerase yielding a very long O antigen chain length (100 repeat units)
   100 Periplasmic O antigen group O:51 repeat unit on undecaprenyl diphosphate carrier <-> Periplasmic O antigen group O:51 polysaccharide with a very long chain length (100 repeat units) + 99 Undecaprenyl diphosphate  (periplasm)

237. Long O-antigen consisting of 25 repeat units group O:52 to lipopolysaccharide ligase
   Periplasmic O antigen group O:52 polysaccharide with a long chain length (25 repeat units) + Core oligosaccharide lipid A <-> Periplasmic lipopolysaccharide group O:52 with a long O antigen polysaccharide + H+ + Undecaprenyl diphosphate  (periplasm)

238. Lipopolysaccharide with long O-antigen consisting of 25 repeat units group O:52 lpt translocase via ATP binding cassette
   Periplasmic lipopolysaccharide group O:52 with a long O antigen polysaccharide [periplasm] <-> Periplasmic lipopolysaccharide group O:52 with a long O antigen polysaccharide [extracellular space]

239. Short O-antigen polysaccharide consisting of 15 repeat units group O:52 to lipopolysaccharide ligase
   Periplasmic O antigen group O:52 polysaccharide with a short chain length (15 repeat units) + Core oligosaccharide lipid A <-> Periplasmic lipopolysaccharide group O:52 with a short O antigen polysaccharide + H+ + Undecaprenyl diphosphate  (periplasm)

240. Lipopolysaccharide with a short O-antigen consisting of 15 repeat units group O:52 lpt translocase via ATP binding cassette
   Periplasmic lipopolysaccharide group O:52 with a short O antigen polysaccharide [periplasm] <-> Periplasmic lipopolysaccharide group O:52 with a short O antigen polysaccharide [extracellular space]

241. Very long O-antigen consisting of 100 repeat units group O:52 to lipopolysaccharide ligase
   Periplasmic O antigen group O:52 polysaccharide with a very long chain length (100 repeat units) + Core oligosaccharide lipid A <-> Extracellular lipopolysaccharide group O:52 with a very long O antigen polysaccharide + H+ + Undecaprenyl diphosphate  (periplasm)

242. Lipopolysaccharide with very long O-antigen consisting of 100 repeat units group O:52 lpt translocase via ATP binding cassette
   Extracellular lipopolysaccharide group O:52 with a very long O antigen polysaccharide [periplasm] <-> Extracellular lipopolysaccharide group O:52 with a very long O antigen polysaccharide [extracellular space]

243. O-antigen group O:52 polymerase yielding a long O antigen chain length (25 repeat units)
   25 Periplasmic O antigen group O:52 repeat unit on undecaprenyl diphosphate carrier <-> Periplasmic O antigen group O:52 polysaccharide with a long chain length (25 repeat units) + 24 Undecaprenyl diphosphate  (periplasm)

244. O-antigen group O:52 polymerase yielding a short O antigen length (15 repeat units)
   5 Periplasmic O antigen group O:52 repeat unit on undecaprenyl diphosphate carrier <-> Periplasmic O antigen group O:52 polysaccharide with a short chain length (15 repeat units) + 4 Undecaprenyl diphosphate  (periplasm)

245. O-antigen group O:52 polymerase yielding a very long O antigen chain length (100 repeat units)
   100 Periplasmic O antigen group O:52 repeat unit on undecaprenyl diphosphate carrier <-> Periplasmic O antigen group O:52 polysaccharide with a very long chain length (100 repeat units) + 99 Undecaprenyl diphosphate  (periplasm)

246. Long O-antigen consisting of 25 repeat units group O:53 to lipopolysaccharide ligase
   Periplasmic O antigen group O:53 polysaccharide with a very long chain length (100 repeat units) + Core oligosaccharide lipid A <-> Extracellular lipopolysaccharide group O:53 with a very long O antigen polysaccharide + H+ + Undecaprenyl diphosphate  (periplasm)

247. Lipopolysaccharide with long O-antigen consisting of 25 repeat units group O:53 lpt translocase via ATP binding cassette
   Extracellular lipopolysaccharide group O:53 with a very long O antigen polysaccharide [periplasm] <-> Extracellular lipopolysaccharide group O:53 with a very long O antigen polysaccharide [extracellular space]

248. Short O-antigen polysaccharide consisting of 15 repeat units group O:53 to lipopolysaccharide ligase
   Periplasmic O antigen group O:53 polysaccharide with a long chain length (25 repeat units) + Core oligosaccharide lipid A <-> Extracellular lipopolysaccharide group O:53 with a long O antigen polysaccharide + H+ + Undecaprenyl diphosphate  (periplasm)

249. Lipopolysaccharide with a short O-antigen consisting of 15 repeat units group O:53 lpt translocase via ATP binding cassette
   Extracellular lipopolysaccharide group O:53 with a long O antigen polysaccharide [periplasm] <-> Extracellular lipopolysaccharide group O:53 with a long O antigen polysaccharide [extracellular space]

250. Very long O-antigen consisting of 100 repeat units group O:53 to lipopolysaccharide ligase
   Periplasmic lipopolysaccharide group O:53 with a short O antigen polysaccharide + Core oligosaccharide lipid A <-> Extracellular lipopolysaccharide group O:53 with a short O antigen polysaccharide + H+ + Undecaprenyl diphosphate  (periplasm)

251. Lipopolysaccharide with very long O-antigen consisting of 100 repeat units group O:53 lpt translocase via ATP binding cassette
   Extracellular lipopolysaccharide group O:53 with a short O antigen polysaccharide [periplasm] <-> Extracellular lipopolysaccharide group O:53 with a short O antigen polysaccharide [extracellular space]

252. O-antigen group O:53 polymerase yielding a long O antigen chain length (25 repeat units)
   25 Periplasmic O antigen group O:53 polysaccharide with a short chain length (15 repeat units) <-> Periplasmic O antigen group O:53 polysaccharide with a very long chain length (100 repeat units) + 24 Undecaprenyl diphosphate  (periplasm)

253. O-antigen group O:53 polymerase yielding a short O antigen length (15 repeat units)
   5 Periplasmic O antigen group O:53 polysaccharide with a short chain length (15 repeat units) <-> Periplasmic O antigen group O:53 polysaccharide with a long chain length (25 repeat units) + 4 Undecaprenyl diphosphate  (periplasm)

254. O-antigen group O:53 polymerase yielding a very long O antigen chain length (100 repeat units)
   100 Periplasmic O antigen group O:53 polysaccharide with a short chain length (15 repeat units) <-> Periplasmic lipopolysaccharide group O:53 with a short O antigen polysaccharide + 99 Undecaprenyl diphosphate  (periplasm)

255. O-antigen polysaccharide consisting of 10 repeat units group O:54 to lipopolysaccharide ligase
   Periplasmic O antigen group O:54 polysaccharide with 10 repeat units + Core oligosaccharide lipid A <-> Extracellular lipopolysaccharide group O:54 with a short O antigen polysaccharide + H+ + Undecaprenyl diphosphate  (periplasm)

256. LPS54 translocase via ATP binding cassette (lpt bridge)
   Extracellular lipopolysaccharide group O:54 with a short O antigen polysaccharide [periplasm] <-> Extracellular lipopolysaccharide group O:54 with a short O antigen polysaccharide [extracellular space]

257. Long O-antigen consisting of 25 repeat units group O:55 to lipopolysaccharide ligase
   Periplasmic O antigen group O:55 polysaccharide with a long chain length (25 repeat units + Core oligosaccharide lipid A <-> Periplasmic lipopolysaccharide group O:55 with a long O antigen polysaccharide + H+ + Undecaprenyl diphosphate  (periplasm)

258. Short O-antigen polysaccharide consisting of 15 repeat units group O:55 to lipopolysaccharide ligase
   Periplasmic O antigen group O:55 polysaccharide with a short chain length (15 repeat units) + Core oligosaccharide lipid A <-> Periplasmic lipopolysaccharide group O:55 with a short O antigen polysaccharide + H+ + Undecaprenyl diphosphate  (periplasm)

259. Lipopolysaccharide with long O-antigen consisting of 25 repeat units group O:55 lpt translocase via ATP binding cassette
   Periplasmic lipopolysaccharide group O:55 with a short O antigen polysaccharide [periplasm] <-> Periplasmic lipopolysaccharide group O:55 with a short O antigen polysaccharide [extracellular space]

260. Very long O-antigen consisting of 100 repeat units group O:55 to lipopolysaccharide ligase
   Periplasmic O antigen group O:55 polysaccharide with a very long chain length (100 repeat units) + Core oligosaccharide lipid A <-> Periplasmic lipopolysaccharide group O:55 with a very long O antigen polysaccharide + H+ + Undecaprenyl diphosphate  (periplasm)

261. O-antigen group O:55 polymerase yielding a long O antigen length (25 repeat units)
   25 Periplasmic O antigen group O:30 repeat unit on undecaprenyl diphosphate carrier <-> Periplasmic O antigen group O:55 polysaccharide with a long chain length (25 repeat units + 24 Undecaprenyl diphosphate  (periplasm)

262. O-antigen group O:55 polymerase yielding a short O antigen length (15 repeat units)
   5 Periplasmic O antigen group O:30 repeat unit on undecaprenyl diphosphate carrier <-> Periplasmic O antigen group O:55 polysaccharide with a short chain length (15 repeat units) + 4 Undecaprenyl diphosphate  (periplasm)

263. O-antigen group O:55 polymerase yielding a very long O antigen chain length (100 repeat units)
   100 Periplasmic O antigen group O:30 repeat unit on undecaprenyl diphosphate carrier <-> Periplasmic O antigen group O:55 polysaccharide with a very long chain length (100 repeat units) + 99 Undecaprenyl diphosphate  (periplasm)

264. Long O-antigen consisting of 25 repeat units group O:56 to lipopolysaccharide ligase
   Periplasmic O antigen group O:56 polysaccharide with a long chain length (25 repeat units + Core oligosaccharide lipid A <-> Periplasmic lipopolysaccharide group O:56 with a long O antigen polysaccharide + H+ + Undecaprenyl diphosphate  (periplasm)

265. Short O-antigen polysaccharide consisting of 15 repeat units group O:56 to lipopolysaccharide ligase
   Periplasmic O antigen group O:56 polysaccharide with a short chain length (15 repeat units) + Core oligosaccharide lipid A <-> Periplasmic lipopolysaccharide group O:56 with a short O antigen polysaccharide + H+ + Undecaprenyl diphosphate  (periplasm)

266. Lipopolysaccharide with long O-antigen consisting of 25 repeat units group O:56 lpt translocase via ATP binding cassette
   Periplasmic lipopolysaccharide group O:56 with a short O antigen polysaccharide [periplasm] <-> Periplasmic lipopolysaccharide group O:56 with a short O antigen polysaccharide [extracellular space]

267. Very long O-antigen consisting of 100 repeat units group O:56 to lipopolysaccharide ligase
   Periplasmic O antigen group O:56 polysaccharide with a very long chain length (100 repeat units) + Core oligosaccharide lipid A <-> Periplasmic lipopolysaccharide group O:56 with a very long O antigen polysaccharide + H+ + Undecaprenyl diphosphate  (periplasm)

268. O-antigen group O:56 polymerase yielding a long O antigen length (25 repeat units)
   25 Periplasmic O antigen group O:56 repeat unit on undecaprenyl diphosphate carrier <-> Periplasmic O antigen group O:56 polysaccharide with a long chain length (25 repeat units + 24 Undecaprenyl diphosphate  (periplasm)

269. O-antigen group O:56 polymerase yielding a short O antigen length (15 repeat units)
   5 Periplasmic O antigen group O:56 repeat unit on undecaprenyl diphosphate carrier <-> Periplasmic O antigen group O:56 polysaccharide with a short chain length (15 repeat units) + 4 Undecaprenyl diphosphate  (periplasm)

270. O-antigen group O:56 polymerase yielding a very long O antigen chain length (100 repeat units)
   100 Periplasmic O antigen group O:56 repeat unit on undecaprenyl diphosphate carrier <-> Periplasmic O antigen group O:56 polysaccharide with a very long chain length (100 repeat units) + 99 Undecaprenyl diphosphate  (periplasm)

271. Long O-antigen consisting of 25 repeat units group O:57 to lipopolysaccharide ligase
   Periplasmic O antigen group O:57 polysaccharide with a long chain length (25 repeat units) + Core oligosaccharide lipid A <-> Extracellular lipopolysaccharide group O:57 with a long O antigen polysaccharide + H+ + Undecaprenyl diphosphate  (periplasm)

272. Lipopolysaccharide with long O-antigen consisting of 25 repeat units group O:57 lpt translocase via ATP binding cassette
   Extracellular lipopolysaccharide group O:57 with a long O antigen polysaccharide [periplasm] <-> Extracellular lipopolysaccharide group O:57 with a long O antigen polysaccharide [extracellular space]

273. Short O-antigen polysaccharide consisting of 15 repeat units group O:57 to lipopolysaccharide ligase
   Periplasmic O antigen group O:57 polysaccharide with a short chain length (15 repeat units) + Core oligosaccharide lipid A <-> Extracellular lipopolysaccharide group O:57 with a short O antigen polysaccharide + H+ + Undecaprenyl diphosphate  (periplasm)

274. Lipopolysaccharide with a short O-antigen consisting of 15 repeat units group O:57 lpt translocase via ATP binding cassette
   Extracellular lipopolysaccharide group O:57 with a short O antigen polysaccharide [periplasm] <-> Extracellular lipopolysaccharide group O:57 with a short O antigen polysaccharide [extracellular space]

275. Very long O-antigen consisting of 100 repeat units group O:57 to lipopolysaccharide ligase
   Periplasmic O antigen group O:57 polysaccharide with a very long chain length (100 repeat units) + Core oligosaccharide lipid A <-> Extracellular lipopolysaccharide group O:57 with a very long O antigen polysaccharide + H+ + Undecaprenyl diphosphate  (periplasm)

276. Lipopolysaccharide with very long O-antigen consisting of 100 repeat units group O:57 lpt translocase via ATP binding cassette
   Extracellular lipopolysaccharide group O:57 with a very long O antigen polysaccharide [periplasm] <-> Extracellular lipopolysaccharide group O:57 with a very long O antigen polysaccharide [extracellular space]

277. O-antigen group O:57 polymerase yielding a long O antigen chain length (25 repeat units)
   25 Periplasmic O antigen group O:57 repeat unit on undecaprenyl diphosphate carrier <-> Periplasmic O antigen group O:57 polysaccharide with a long chain length (25 repeat units) + 24 Undecaprenyl diphosphate  (periplasm)

278. O-antigen group O:57 polymerase yielding a short O antigen length (15 repeat units)
   5 Periplasmic O antigen group O:57 repeat unit on undecaprenyl diphosphate carrier <-> Periplasmic O antigen group O:57 polysaccharide with a short chain length (15 repeat units) + 4 Undecaprenyl diphosphate  (periplasm)

279. O-antigen group O:57 polymerase yielding a very long O antigen chain length (100 repeat units)
   100 Periplasmic O antigen group O:57 repeat unit on undecaprenyl diphosphate carrier <-> Periplasmic O antigen group O:57 polysaccharide with a very long chain length (100 repeat units) + 99 Undecaprenyl diphosphate  (periplasm)

280. Long O-antigen consisting of 25 repeat units group O:58 to lipopolysaccharide ligase
   Periplasmic O antigen group O:58 polysaccharide with a long chain length (25 repeat units) + Core oligosaccharide lipid A <-> Periplasmic lipopolysaccharide group O:58 with a long O antigen polysaccharide + H+ + Undecaprenyl diphosphate  (periplasm)

281. Lipopolysaccharide with long O-antigen consisting of 25 repeat units group O:58 lpt translocase via ATP binding cassette
   Periplasmic lipopolysaccharide group O:58 with a long O antigen polysaccharide [periplasm] <-> Periplasmic lipopolysaccharide group O:58 with a long O antigen polysaccharide [extracellular space]

282. Short O-antigen polysaccharide consisting of 15 repeat units group O:58 to lipopolysaccharide ligase
   Periplasmic O antigen group O:58 polysaccharide with a short chain length (15 repeat units) + Core oligosaccharide lipid A <-> Extracellular lipopolysaccharide group O:58 with a short O antigen polysaccharide + H+ + Undecaprenyl diphosphate  (periplasm)

283. Lipopolysaccharide with a short O-antigen consisting of 15 repeat units group O:58 lpt translocase via ATP binding cassette
   Extracellular lipopolysaccharide group O:58 with a short O antigen polysaccharide [periplasm] <-> Extracellular lipopolysaccharide group O:58 with a short O antigen polysaccharide [extracellular space]

284. Very long O-antigen consisting of 100 repeat units group O:58 to lipopolysaccharide ligase
   Periplasmic O antigen group O:58 polysaccharide with a very long chain length (100 repeat units) + Core oligosaccharide lipid A <-> Extracellular lipopolysaccharide group O:58 with a very long O antigen polysaccharide + H+ + Undecaprenyl diphosphate  (periplasm)

285. Lipopolysaccharide with very long O-antigen consisting of 100 repeat units group O:58 lpt translocase via ATP binding cassette
   Extracellular lipopolysaccharide group O:58 with a very long O antigen polysaccharide [periplasm] <-> Extracellular lipopolysaccharide group O:58 with a very long O antigen polysaccharide [extracellular space]

286. O-antigen group O:58 polymerase yielding a long O antigen chain length (25 repeat units)
   25 Cytoplasmic O antigen group O:58 repeat unit on undecaprenyl diphosphate carrier <-> Periplasmic O antigen group O:58 polysaccharide with a long chain length (25 repeat units) + 24 Undecaprenyl diphosphate  (periplasm)

287. O-antigen group O:58 polymerase yielding a short O antigen length (15 repeat units)
   5 Cytoplasmic O antigen group O:58 repeat unit on undecaprenyl diphosphate carrier <-> Periplasmic O antigen group O:58 polysaccharide with a short chain length (15 repeat units) + 4 Undecaprenyl diphosphate  (periplasm)

288. O-antigen group O:58 polymerase yielding a very long O antigen chain length (100 repeat units)
   100 Cytoplasmic O antigen group O:58 repeat unit on undecaprenyl diphosphate carrier <-> Periplasmic O antigen group O:58 polysaccharide with a very long chain length (100 repeat units) + 99 Undecaprenyl diphosphate  (periplasm)

289. Long O-antigen consisting of 25 repeat units group O:59 to lipopolysaccharide ligase
   Periplasmic O antigen group O:59 polysaccharide with a long chain length (25 repeat units) + Core oligosaccharide lipid A <-> Periplasmic lipopolysaccharide group O:59 with a long O antigen polysaccharide + H+ + Undecaprenyl diphosphate  (periplasm)

290. Lipopolysaccharide with long O-antigen consisting of 25 repeat units group O:59 lpt translocase via ATP binding cassette
   Periplasmic lipopolysaccharide group O:59 with a long O antigen polysaccharide [periplasm] <-> Periplasmic lipopolysaccharide group O:59 with a long O antigen polysaccharide [extracellular space]

291. Short O-antigen polysaccharide consisting of 15 repeat units group O:59 to lipopolysaccharide ligase
   Periplasmic O antigen group O:59 polysaccharide with a short chain length (15 repeat units) + Core oligosaccharide lipid A <-> Periplasmic lipopolysaccharide group O:59 with a short O antigen polysaccharide + H+ + Undecaprenyl diphosphate  (periplasm)

292. Lipopolysaccharide with a short O-antigen consisting of 15 repeat units group O:59 lpt translocase via ATP binding cassette
   Periplasmic lipopolysaccharide group O:59 with a short O antigen polysaccharide [periplasm] <-> Periplasmic lipopolysaccharide group O:59 with a short O antigen polysaccharide [extracellular space]

293. Very long O-antigen consisting of 100 repeat units group O:59 to lipopolysaccharide ligase
   Periplasmic O antigen group O:59 polysaccharide with a very long chain length (100 repeat units) + Core oligosaccharide lipid A <-> Extracellular lipopolysaccharide group O:59 with a very long O antigen polysaccharide + H+ + Undecaprenyl diphosphate  (periplasm)

294. Lipopolysaccharide with very long O-antigen consisting of 100 repeat units group O:59 lpt translocase via ATP binding cassette
   Extracellular lipopolysaccharide group O:59 with a very long O antigen polysaccharide [periplasm] <-> Extracellular lipopolysaccharide group O:59 with a very long O antigen polysaccharide [extracellular space]

295. O-antigen group O:59 polymerase yielding a long O antigen chain length (25 repeat units)
   25 Periplasmic O antigen group O:59 repeat unit on undecaprenyl diphosphate carrier <-> Periplasmic O antigen group O:59 polysaccharide with a long chain length (25 repeat units) + 24 Undecaprenyl diphosphate  (periplasm)

296. O-antigen group O:59 polymerase yielding a short O antigen length (15 repeat units)
   5 Periplasmic O antigen group O:59 repeat unit on undecaprenyl diphosphate carrier <-> Periplasmic O antigen group O:59 polysaccharide with a short chain length (15 repeat units) + 4 Undecaprenyl diphosphate  (periplasm)

297. O-antigen group O:59 polymerase yielding a very long O antigen chain length (100 repeat units)
   100 Periplasmic O antigen group O:59 repeat unit on undecaprenyl diphosphate carrier <-> Periplasmic O antigen group O:59 polysaccharide with a very long chain length (100 repeat units) + 99 Undecaprenyl diphosphate  (periplasm)

298. Long O-antigen consisting of 25 repeat units group O:60 to lipopolysaccharide ligase
   Periplasmic O antigen group O:60 polysaccharide with a long chain length (25 repeat units) + Core oligosaccharide lipid A <-> Extracellular lipopolysaccharide group O:60 with a long O antigen polysaccharide + H+ + Undecaprenyl diphosphate  (periplasm)

299. Lipopolysaccharide with long O-antigen consisting of 25 repeat units group O:60 lpt translocase via ATP binding cassette
   Extracellular lipopolysaccharide group O:60 with a long O antigen polysaccharide [periplasm] <-> Extracellular lipopolysaccharide group O:60 with a long O antigen polysaccharide [extracellular space]

300. Short O-antigen polysaccharide consisting of 15 repeat units group O:60 to lipopolysaccharide ligase
   Periplasmic O antigen group O:60 polysaccharide with a short chain length (15 repeat units) + Core oligosaccharide lipid A <-> Periplasmic lipopolysaccharide group O:60 with a short O antigen polysaccharide + H+ + Undecaprenyl diphosphate  (periplasm)